Path2Models BMID000000140245: Ascorbate and aldarate metabolism
Organism: Mycobacterium rhodesiae (strain NBB3)
2 reactions and 6 genes.
The model assigns no subsystems; reactions are grouped by the KEGG pathway of their KEGG reaction, so a group may be only a fragment of its pathway. Arrows are two-way because the pipeline did not curate directions.

1. UDP-glucose:NAD+ 6-oxidoreductase (MNXR24865_i), EC 1.1.1.22
   H2O + UDP-D-glucose(2-) + 2 NAD(+) <-> 3 H(+) + 2 NADH(2-) + UDP-alpha-D-glucuronate(3-)  (intracellular)
   Genes: MycrhN_1365
   KEGG R00286

2. L-Gulono-1,4-lactone lactonohydrolase (MNXR5652_i), EC 3.1.1.17, 3.1.1.25
   H2O + L-gulono-1,4-lactone <-> H(+) + L-gulonate  (intracellular)
   Genes: MycrhN_0105 or MetaCyc_GI37_105_MONOMER or MetaCyc_GI37_511_MONOMER or MetaCyc_GI37_2705_MONOMER or MetaCyc_GI37_5745_MONOMER
   KEGG R02933